Organism: Homo sapiens
Category: Metabolite Pathway / Metabolic

Description:
A triglyceride (TG, triacylglycerol, TAG, or triacylglyceride) is an ester derived from glycerol and three fatty acids. Triglycerides are the main constituents of body fat in humans and other animals, as well as vegetable fat. They are also present in the blood to enable the bidirectional transference of adipose fat and blood glucose from the liver, and are a major component of human skin oils. (Wikipedia) De novo biosynthesis of triglycerides is also known as the phosphatidic acid pathway, and it is mainly associated with the liver and adipose tissue. All membrane-localized enzymes are coloured dark green in the image. First, dihydroxyacetone phosphate (or glycerone phosphate) from glycolysis is used by the cytosolic enzyme glycerol-3-phosphate dehydrogenase [NAD(+)] to synthesize sn-glycerol 3-phosphate. Second, the mitochondrial outer membrane enzyme glycerol-3-phosphate acyltransferase esterifies an acyl-group to the sn-1 position of sn-glycerol 3-phosphate to form 1-acyl-sn-glycerol 3-phosphate (lysophosphatidic acid or LPA). The next three steps are localized to the endoplasmic reticulum membrane. The enzyme 1-acyl-sn-glycerol-3-phosphate acyltransferase converts LPA into phosphatidic acid (1,2-diacyl-sn-glycerol 3-phosphate) by esterifying an acyl-group to the sn-2 position of the glycerol backbone. Next, magnesium-dependent phosphatidate phosphatase catalyzes the conversion of phosphatidic acid into diacylglycerol. Last, the enzyme diacylglycerol O-acyltransferase synthesizes triacylglycerol from diacylglycerol and a fatty acyl-CoA.

Proteins:
Glycerol-3-phosphate acyltransferase 1, mitochondrial (GPAM, Q9HCL2); Glycerol-3-phosphate dehydrogenase [NAD(+)], cytoplasmic (GPD1, P21695); 1-acyl-sn-glycerol-3-phosphate acyltransferase alpha (AGPAT1, Q99943); Diacylglycerol O-acyltransferase 1 (DGAT1, O75907); Phosphatidate phosphatase LPIN1 (LPIN1, Q14693)

Metabolites:
Coenzyme A; DG(22:0/22:5(4Z,7Z,10Z,13Z,16Z)/0:0); Dihydroxyacetone phosphate; Docosanoyl-CoA; Glycerol 3-phosphate; Hydrogen Ion; LPA(22:0/0:0); NAD; NADH; Osbondoyl-CoA; PA(22:0/22:5(4Z,7Z,10Z,13Z,16Z)); Phosphate; TG(22:0/22:5(4Z,7Z,10Z,13Z,16Z)/18:3(6Z,9Z,12Z)); Water; gamma-Linolenoyl-CoA

Steps:
1. NADH + Dihydroxyacetone phosphate + Hydrogen Ion => NAD + Glycerol 3-phosphate; enzyme: Glycerol-3-phosphate dehydrogenase [NAD(+)], cytoplasmic (GPD1)
2. Docosanoyl-CoA + Glycerol 3-phosphate => Coenzyme A + LPA(22:0/0:0); enzyme: Glycerol-3-phosphate acyltransferase 1, mitochondrial (GPAM)
3. Osbondoyl-CoA + LPA(22:0/0:0) => Coenzyme A + PA(22:0/22:5(4Z,7Z,10Z,13Z,16Z)); enzyme: 1-acyl-sn-glycerol-3-phosphate acyltransferase alpha (AGPAT1)
4. Water + PA(22:0/22:5(4Z,7Z,10Z,13Z,16Z)) => DG(22:0/22:5(4Z,7Z,10Z,13Z,16Z)/0:0) + Phosphate; enzyme: Phosphatidate phosphatase LPIN1 (LPIN1)
5. DG(22:0/22:5(4Z,7Z,10Z,13Z,16Z)/0:0) + gamma-Linolenoyl-CoA => Coenzyme A + TG(22:0/22:5(4Z,7Z,10Z,13Z,16Z)/18:3(6Z,9Z,12Z)); enzyme: Diacylglycerol O-acyltransferase 1 (DGAT1)

Linked pathways:
Glycolysis via Dihydroxyacetone phosphate

References:
PMID 18238778, PMID 21873652, PMID 16214399, PMID 8944226, PMID 24549054, PMID 7772607, PMID 14702039, PMID 17974005

Pathway: De Novo Triacylglycerol Biosynthesis TG(22:0/22:5(4Z,7Z,10Z,13Z,16Z)/18:3(6Z,9Z,12Z)) (SMP0019929, PW020804)